Glycolysis / Gluconeogenesis in Cronobacter sakazakii ES15
Subsystem of Path2Models BMID000000142503, a genome-scale metabolic model of Cronobacter sakazakii ES15. It holds 45 reactions and 59 genes.
The model assigns no subsystems; reactions are grouped by the KEGG pathway of their KEGG reaction, so a group may be only a fragment of its pathway. Arrows are two-way because the pipeline did not curate directions.

reaction | equation | compartment | EC | gene rule | PMID
MNXR2184_i: D-fructose-1,6-bisphosphate D-glyceraldehyde-3-phosphate-lyase (glycerone-phosphate-forming) | D-fructofuranose 1,6-bisphosphate(4-) <=> D-glyceraldehyde 3-phosphate + glycerone phosphate | intracellular | 4.1.2.13 | ES15_0684 or ES15_1376 | -
MNXR2549_i: D-glyceraldehyde-3-phosphate:NAD+ oxidoreductase (phosphorylating) | H(+) + NADH(2-) + 3-phosphonato-D-glyceroyl phosphate(4-) <=> D-glyceraldehyde 3-phosphate + NAD(+) + phosphate | intracellular | 1.2.1.12, 1.2.1.13, 1.2.1.59 | ES15_2319 or ES15_3073 | -
MNXR5115_i: D-glyceraldehyde-3-phosphate aldose-ketose-isomerase | glycerone phosphate <=> D-glyceraldehyde 3-phosphate | intracellular | 5.3.1.1 | ES15_3797 | -
MNXR2550_i: D-glyceraldehyde-3-phosphate:NADP+ oxidoreductase (phosphorylating) | H(+) + 3-phosphonato-D-glyceroyl phosphate(4-) + NADPH <=> NADP(+) + D-glyceraldehyde 3-phosphate + phosphate | intracellular | 1.2.1.13, 1.2.1.59 | ES15_2319 or ES15_3073 | -
MNXR658_i: Acetaldehyde:NADP+ oxidoreductase | H2O + NADP(+) + acetaldehyde <=> 2 H(+) + acetate + NADPH | intracellular | 1.2.1.3, 1.2.1.4, 1.2.1.5 | ES15_1865 | -
MNXR657_i: Acetaldehyde:NAD+ oxidoreductase | H2O + acetaldehyde + NAD(+) <=> 2 H(+) + NADH(2-) + acetate | intracellular | 1.17.1.4, 1.2.1.18, 1.2.1.19, 1.2.1.21, 1.2.1.22, 1.2.1.24, 1.2.1.28, 1.2.1.3, 1.2.1.31, 1.2.1.32, 1.2.1.36, 1.2.1.39, 1.2.1.41, 1.2.1.46, 1.2.1.47, 1.2.1.48, 1.2.1.5, 1.2.1.69, 1.2.1.8, 1.5.1.12 | ES15_1865 | -
MNXR453_i: Acetate:CoA ligase (AMP-forming) | diphosphate(3-) + AMP + acetyl-CoA(4-) <=> CoA + acetate + ATP | intracellular | 6.2.1.1 | ES15_0440 | -
MNXR9724_i: Acetate:CoA ligase (ADP-forming) | CoA + acetate + ATP <=> acetyl-CoA(4-) + ADP + phosphate | intracellular | 6.2.1.13 | ES15_0440 | -
MNXR15075_i: acetyl-CoA:enzyme N6-(dihydrolipoyl)lysine S-acetyltransferase | dihydrolipoylprotein + acetyl-CoA(4-) <=> CoA + [Dihydrolipoyllysine-residue acetyltransferase] S-acetyldihydrolipoyllysine | intracellular | 2.3.1.12 | ES15_3207 or ES15_3206 or ES15_3208 | -
MNXR59470_i: R03270 | H(+) + [Dihydrolipoyllysine-residue acetyltransferase] S-acetyldihydrolipoyllysine + Thiamine diphosphate <=> 2-Hydroxyethyl-ThPP + Enzyme N6-(lipoyl)lysine | intracellular | 1.2.4.1 | ES15_3208 or ES15_3206 or ES15_3207 | -
MNXR59103_i: pyruvate:thiamin diphosphate acetaldehydetransferase (decarboxylating) | H(+) + H(+) + pyruvate + Thiamine diphosphate <=> CO(2) + 2-Hydroxyethyl-ThPP | intracellular | 1.2.4.1, 2.2.1.6, 4.1.1.1 | ES15_3208 or ES15_1122 or ES15_3243 or ES15_3244 or ES15_3711 or ES15_3712 or ES15_3206 or ES15_3207 | -
MNXR4383_i: ATP:oxaloacetate carboxy-lyase (transphosphorylating;phosphoenolpyruvate-forming) | CO(2) + ADP + phosphoenolpyruvate <=> ATP + oxaloacetate | intracellular | 4.1.1.49 | ES15_0266 or ES15_3728 | -
MNXR55831_i: GTP:oxaloacetate carboxy-lyase (adding GTP;phosphoenolpyruvate-forming) | H(+) + oxaloacetate + GTP <=> CO(2) + GDP(2-) + phosphoenolpyruvate | intracellular | 4.1.1.32 | ES15_0266 or ES15_3728 | -
MNXR56605_i: pyruvate:ferredoxin 2-oxidoreductase (CoA-acetylating) | H(+) + CO(2) + reduced ferredoxin + acetyl-CoA(4-) <=> CoA + oxidized ferredoxin + pyruvate | intracellular | 1.2.7.-, 1.2.7.1 | ES15_1810 or ES15_2537 or ES15_3206 or ES15_3207 or ES15_3208 or ES15_1868 | -
MNXR3215_i: (S)-Lactate:NAD+ oxidoreductase | H(+) + NADH(2-) + pyruvate <=> (S)-lactate + NAD(+) | intracellular | 1.1.1.27 | ES15_1967 or ES15_3755 | -
MNXR648_i: ethanol:NAD+ oxidoreductase | H(+) + NADH(2-) + acetaldehyde <=> ethanol + NAD(+) | intracellular | 1.1.1.1, 1.1.1.6, 1.1.1.71, 1.1.1.78 | ES15_1765 or ES15_1866 or ES15_1892 or ES15_3786 | -
MNXR649_i: Ethanol:NADP+ oxidoreductase | H(+) + NADPH + acetaldehyde <=> ethanol + NADP(+) | intracellular | 1.1.1.1, 1.1.1.184, 1.1.1.191, 1.1.1.2, 1.1.1.21, 1.1.1.215, 1.1.1.263, 1.1.1.265, 1.1.1.283, 1.1.1.71, 1.1.1.72, 1.1.1.79, 1.1.1.91 | ES15_1765 or ES15_1866 or ES15_1892 or ES15_3786 | -
MNXR59803_i: ethanol:cytochrome c oxidoreductase | 2 H(+) + 2 ferrocytochrome c + acetaldehyde <=> 2 ferricytochrome c + ethanol | intracellular | 1.1.2.8 | ES15_1765 or ES15_1866 or ES15_1892 or ES15_3786 | -
MNXR61040_i: ethanol:cytochrome c oxidoreductase | 2 H(+) + 2 a reduced cytochrome cL + acetaldehyde <=> ethanol + 2 Cytochrome cL | intracellular | 1.1.2.7 | ES15_1765 or ES15_1866 or ES15_1892 or ES15_3786 | -
MNXR60456_i: enzyme N6-(dihydrolipoyl)lysine:NAD+ oxidoreductase | H(+) + NADH(2-) + Enzyme N6-(lipoyl)lysine <=> dihydrolipoylprotein + NAD(+) | intracellular | 1.8.1.4 | ES15_3206 or ES15_2703 or ES15_2704 or ES15_3207 or ES15_3208 | -
MNXR4545_i: ATP:pyruvate 2-O-phosphotransferase | pyruvate + ATP <=> H(+) + ADP + phosphoenolpyruvate | intracellular | 2.7.1.40 | ES15_1600 or ES15_2242 or ES15_1010 or ES15_2257 | -
MNXR1898_i: 2-phospho-D-glycerate hydro-lyase (phosphoenolpyruvate-forming) | H2O + phosphoenolpyruvate <=> 2-phospho-D-glycerate | intracellular | 4.2.1.11 | ES15_0782 | -
MNXR4195_i: 2-Phospho-D-glycerate 2,3-phosphomutase | 3-phospho-D-glycerate <=> 2-phospho-D-glycerate | intracellular | 5.4.2.1, 5.4.2.4 | ES15_0089 or ES15_2681 or ES15_3322 | -
MNXR57656_i: ITP:oxaloacetate carboxy-lyase (adding ITP; phosphoenolpyruvate-forming) | H(+) + CO(2) + phosphoenolpyruvate + IDP <=> ITP(3-) + oxaloacetate | intracellular | 4.1.1.32, 4.1.1.49 | ES15_0266 or ES15_3728 | -
MNXR39694_i: ATP:D-fructose-6-phosphate 1-phosphotransferase | H(+) + D-fructofuranose 1,6-bisphosphate(4-) + ADP <=> ATP + beta-D-fructofuranose 6-phosphate(2-) | intracellular | 2.7.1.11 | ES15_0100 or ES15_2285 or ES15_0537 or ES15_3793 | -
MNXR39683_i: D-Fructose-1,6-bisphosphate 1-phosphohydrolase | H2O + D-fructofuranose 1,6-bisphosphate(4-) <=> beta-D-fructofuranose 6-phosphate(2-) + phosphate | intracellular | 3.1.3.11 | ES15_0537 or ES15_3793 or ES15_0100 or ES15_2285 | -
MNXR35757_i: alpha-D-Glucose 6-phosphate ketol-isomerase | beta-D-fructofuranose 6-phosphate(2-) <=> alpha-D-glucose 6-phosphate(2-) | intracellular | 5.3.1.9 | ES15_0391 | -
MNXR15133_i: Protein-N(pai)-phosphohistidine:sugar N(pai)-phosphotransferase | 2 H(+) + alpha-D-glucose 6-phosphate(2-) + Protein histidine <=> D-glucopyranose + Protein N(pi)-phospho-L-histidine | intracellular | 2.7.1.69 | ES15_0785 or ES15_1007 or ES15_1095 or ES15_2130 or ES15_2385 | -
MNXR15929_i: Protein-N(pai)-phosphohistidine:sugar N(pai)-phosphotransferase | 2 H(+) + arbutin 6-phosphate + Protein histidine <=> hydroquinone O-beta-D-glucopyranoside + Protein N(pi)-phospho-L-histidine | intracellular | 2.7.1.69 | ES15_1095 or ES15_3379 or ES15_3860 | -
MNXR59641_i: Protein-N(pai)-phosphohistidine:sugar N(pai)-phosphotransferase | 2 H(+) + salicin-6-phosphate + Protein histidine <=> salicin + Protein N(pi)-phospho-L-histidine | intracellular | 2.7.1.69 | ES15_1095 or ES15_3379 | -
MNXR34277_i: alpha-D-Glucose 1-phosphate 1,6-phosphomutase | alpha-D-glucose 6-phosphate(2-) <=> alpha-D-glucose 1-phosphate(2-) | intracellular | 5.4.2.10, 5.4.2.2, 5.4.2.5, 5.4.2.6, 5.4.2.8 | ES15_2730 | -
MNXR6501_i: alpha-D-Glucose 6-phosphate ketol-isomerase | alpha-D-glucose 6-phosphate(2-) <=> beta-D-glucose 6-phosphate(2-) | intracellular | 5.1.3.15, 5.3.1.9 | ES15_0391 or ES15_2320 | -
MNXR31472_i: D-glucose-6-phosphate aldose-ketose-isomerase | beta-D-fructofuranose 6-phosphate(2-) <=> beta-D-glucose 6-phosphate(2-) | intracellular | 5.3.1.9 | ES15_0391 | -
MNXR5673_i: ATP:beta-D-glucose 6-phosphotransferase | H(+) + beta-D-glucose 6-phosphate(2-) + ADP <=> beta-D-glucose + ATP | intracellular | 2.7.1.1, 2.7.1.2 | ES15_1113 | -
MNXR6549_i: D-glucose 1-epimerase | beta-D-glucose <=> alpha-D-glucose | intracellular | 5.1.3.3 | ES15_2680 | -
MNXR14890_i: ATP:alpha-D-glucose 6-phosphotransferase | H(+) + alpha-D-glucose 6-phosphate(2-) + ADP <=> ATP + alpha-D-glucose | intracellular | 2.7.1.1, 2.7.1.2 | ES15_1113 | -
MNXR14892_i: alpha-D-Glucose 6-phosphate phosphohydrolase | H2O + alpha-D-glucose 6-phosphate(2-) <=> phosphate + alpha-D-glucose | intracellular | 3.1.3.9 | ES15_1113 | -
MNXR14977_i: Polyphosphate:D-glucose 6-phosphotransferase | an oligophosphate + alpha-D-glucose <=> an oligophosphate + alpha-D-glucose 6-phosphate(2-) | intracellular | 2.7.1.63 | ES15_1113 | -
MNXR14975_i: Polyphosphate:D-glucose 6-phosphotransferase | beta-D-glucose + an oligophosphate <=> an oligophosphate + beta-D-glucose 6-phosphate(2-) | intracellular | 2.7.1.63 | ES15_1113 | -
MNXR15930_i: Arbutin 6-phosphate glucohydrolase | H2O + arbutin 6-phosphate <=> hydroquinone + beta-D-glucose 6-phosphate(2-) | intracellular | 3.2.1.86 | ES15_0702 or ES15_2174 or ES15_2263 or ES15_2640 or ES15_2641 or ES15_3378 | -
MNXR54928_i: Salicin 6-phosphate glucohydrolase | H2O + salicin-6-phosphate <=> salicyl alcohol + beta-D-glucose 6-phosphate(2-) | intracellular | 3.2.1.86 | ES15_0702 or ES15_2174 or ES15_2263 or ES15_2640 or ES15_2641 or ES15_3378 | -
MNXR18585_i: ADP:D-glucose 6-phosphotransferase | H(+) + AMP + beta-D-glucose 6-phosphate(2-) <=> beta-D-glucose + ADP | intracellular | 2.7.1.147 | ES15_1113 | -
MNXR18584_i: ADP:D-glucose 6-phosphotransferase | H(+) + AMP + alpha-D-glucose 6-phosphate(2-) <=> ADP + alpha-D-glucose | intracellular | 2.7.1.147 | ES15_1113 | -
MNXR39702_i: ADP:D-fructose-6-phosphate 1-phosphotransferase | H(+) + AMP + D-fructofuranose 1,6-bisphosphate(4-) <=> ADP + beta-D-fructofuranose 6-phosphate(2-) | intracellular | 2.7.1.146 | ES15_0100 or ES15_0537 or ES15_2285 or ES15_3793 | -
MNXR4189_i: ATP:3-phospho-D-glycerate 1-phosphotransferase | 3-phosphonato-D-glyceroyl phosphate(4-) + ADP <=> 3-phospho-D-glycerate + ATP | intracellular | 2.7.2.3 | ES15_0683 | -

Genes: ES15_0684, ES15_1376, ES15_1865, ES15_1765, ES15_1866, ES15_1892, ES15_3786, ES15_3208, ES15_1122, ES15_3243, ES15_3244, ES15_3711, ES15_3712, ES15_3206, ES15_3207, ES15_1967, ES15_3755, ES15_1600, ES15_2242, ES15_1010, ES15_2257, ES15_0782, ES15_0089, ES15_2681, ES15_3322, ES15_2319, ES15_3073, ES15_3797, ES15_0100, ES15_2285, ES15_0537, ES15_3793, ES15_0785, ES15_1007, ES15_1095, ES15_2130, ES15_2385, ES15_0391, ES15_2730, ES15_1113, ES15_2320, ES15_2680, ES15_2703, ES15_2704, ES15_0683, ES15_3379, ES15_3860, ES15_0702, ES15_2174, ES15_2263, ES15_2640, ES15_2641, ES15_3378, ES15_0266, ES15_3728, ES15_0440, ES15_1810, ES15_2537, ES15_1868